813.94 (emmamglass/PATHGENN): Starch and sucrose metabolism
Organism: Chlamydia trachomatis
3 reactions and 4 genes.
The model file names no subsystems; reactions are grouped by the subsystem or pathway that their identifiers have in BiGG, VMH, KEGG or MetaCyc, so a group may be only a fragment of its pathway.
Gene identifiers with a prefix, such as ctrd:SOTOND1_00258, appear to be sequence matches in KEGG and can belong to other species.

- Amylose + Glucose-1-phosphate <=> Starch + Phosphate in the cytosol. 1,4-alpha-D-Glucan:orthophosphate alpha-D-glucosyltransferase (EC 2.4.1.1), encoded by ctrd:SOTOND1_00258 or ctrd:SOTOND1_00089.
- ATP + Glucose-1-phosphate => ADPglucose + PPi in the cytosol. Adenosine Diphosphate Glucose Pyrophosphorylase (EC 2.7.7.27), encoded by ctr:CT_489.
- beta-D-Glucose 1-phosphate <=> beta-D-Glucose 6-phosphate in the cytosol. beta-D-Glucose 1-phosphate 1,6-phosphomutase (EC 5.4.2.6), encoded by pcu:PC_RS01605.